Biotin metabolism in an organism that the file does not name
Subsystem of Published model iAF692, a genome-scale metabolic model of an organism that the file does not name. It holds 1 reaction and 1 gene.
The model file names no subsystems; reactions are grouped by the subsystem or pathway that their identifiers have in BiGG, VMH, KEGG or MetaCyc, so a group may be only a fragment of its pathway.

1. biotin-[acetyl-CoA-carboxylase] ligase (BACCL), EC 6.2.1.11, 6.3.4.10, 6.3.4.11
   ATP + Biotin + H+ -> Biotinyl-5'-AMP + Diphosphate  (cytosol)
   Genes: Mbar_A1588